Pathway: Peptidoglycan biosynthesis - Chlorobium phaeobacteroides DSM 266
KEGG pathway cph00550
Organism: Chlorobium phaeobacteroides DSM 266 (Prokaryotes > Bacteria > Chlorobiota > Chlorobium)
Projected from a reference pathway through KEGG orthologs, so not all of it need apply to this organism.
Class: Metabolism > Glycan biosynthesis and metabolism

Reactions
UDP-N-acetyl-alpha-D-glucosamine => UDP-N-acetyl-3-(1-carboxyvinyl)-D-glucosamine. Phosphoenolpyruvate + UDP-N-acetyl-alpha-D-glucosamine <=> UDP-N-acetyl-3-(1-carboxyvinyl)-D-glucosamine + Orthophosphate (R00660, EC 2.5.1.7). Catalysed by UDP-N-acetylglucosamine 1-carboxyvinyltransferase: Cpha266_0807.
UDP-N-acetyl-3-(1-carboxyvinyl)-D-glucosamine => UDP-N-acetylmuramate. UDP-N-acetylmuramate + NAD+ <=> UDP-N-acetyl-3-(1-carboxyvinyl)-D-glucosamine + NADH + H+ (R03191, EC 1.3.1.98). Catalysed by UDP-N-acetylmuramate dehydrogenase: Cpha266_1255.
UDP-N-acetylmuramate => UDP-N-acetylmuramoyl-L-alanine. ATP + UDP-N-acetylmuramate + L-Alanine <=> ADP + Orthophosphate + UDP-N-acetylmuramoyl-L-alanine (R03193, EC 6.3.2.8). Catalysed by UDP-N-acetylmuramate--alanine ligase: Cpha266_2720.
UDP-N-acetylmuramoyl-L-alanine => UDP-N-acetylmuramoyl-L-alanyl-D-glutamate. ATP + UDP-N-acetylmuramoyl-L-alanine + D-Glutamate <=> ADP + Orthophosphate + UDP-N-acetylmuramoyl-L-alanyl-D-glutamate (R02783, EC 6.3.2.9). Catalysed by UDP-N-acetylmuramoylalanine--D-glutamate ligase: Cpha266_2723.
UDP-N-acetylmuramoyl-L-alanyl-gamma-D-glutamyl-L-lysine + D-Alanyl-D-alanine => UDPMurNAc(oyl-L-Ala-D-gamma-Glu-L-Lys-D-Ala-D-Ala). ATP + UDP-N-acetylmuramoyl-L-alanyl-gamma-D-glutamyl-L-lysine + D-Alanyl-D-alanine <=> ADP + Orthophosphate + UDPMurNAc(oyl-L-Ala-D-gamma-Glu-L-Lys-D-Ala-D-Ala) (R04573, EC 6.3.2.10). Catalysed by UDP-N-acetylmuramoyl-tripeptide--D-alanyl-D-alanine ligase: Cpha266_2725.
UDPMurNAc(oyl-L-Ala-D-gamma-Glu-L-Lys-D-Ala-D-Ala) + di-trans,poly-cis-Undecaprenyl phosphate => MurAc(oyl-L-Ala-D-gamma-Glu-L-Lys-D-Ala-D-Ala)-diphospho-undecaprenol. UDPMurNAc(oyl-L-Ala-D-gamma-Glu-L-Lys-D-Ala-D-Ala) + di-trans,poly-cis-Undecaprenyl phosphate <=> UMP + MurAc(oyl-L-Ala-D-gamma-Glu-L-Lys-D-Ala-D-Ala)-diphospho-undecaprenol (R05629, EC 2.7.8.13). Catalysed by phospho-N-acetylmuramoyl-pentapeptide-transferase: Cpha266_2724.
MurAc(oyl-L-Ala-D-gamma-Glu-L-Lys-D-Ala-D-Ala)-diphospho-undecaprenol => Undecaprenyl-diphospho-N-acetylmuramoyl-(N-acetylglucosamine)-L-alanyl-gamma-D-glutamyl-L-lysyl-D-alanyl-D-alanine. MurAc(oyl-L-Ala-D-gamma-Glu-L-Lys-D-Ala-D-Ala)-diphospho-undecaprenol + UDP-N-acetyl-alpha-D-glucosamine <=> Undecaprenyl-diphospho-N-acetylmuramoyl-(N-acetylglucosamine)-L-alanyl-gamma-D-glutamyl-L-lysyl-D-alanyl-D-alanine + UDP (R05662, EC 2.4.1.227). Catalysed by UDP-N-acetylglucosamine--N-acetylmuramyl-(pentapeptide) pyrophosphoryl-undecaprenol N-acetylglucosamine transferase: Cpha266_2721.
UDP-N-acetylmuramoyl-L-alanyl-D-glutamate => UDP-N-acetylmuramoyl-L-alanyl-gamma-D-glutamyl-meso-2,6-diaminopimelate. ATP + UDP-N-acetylmuramoyl-L-alanyl-D-glutamate + meso-2,6-Diaminoheptanedioate <=> ADP + Orthophosphate + UDP-N-acetylmuramoyl-L-alanyl-gamma-D-glutamyl-meso-2,6-diaminopimelate (R02788, EC 6.3.2.13). Catalysed by UDP-N-acetylmuramoyl-L-alanyl-D-glutamate--2,6-diaminopimelate ligase: Cpha266_2726.
UDP-N-acetylmuramoyl-L-alanyl-gamma-D-glutamyl-meso-2,6-diaminopimelate + D-Alanyl-D-alanine => UDP-N-acetylmuramoyl-L-alanyl-D-glutamyl-6-carboxy-L-lysyl-D-alanyl-D-alanine. ATP + UDP-N-acetylmuramoyl-L-alanyl-gamma-D-glutamyl-meso-2,6-diaminopimelate + D-Alanyl-D-alanine <=> ADP + Orthophosphate + UDP-N-acetylmuramoyl-L-alanyl-D-glutamyl-6-carboxy-L-lysyl-D-alanyl-D-alanine (R04617, EC 6.3.2.10). Catalysed by UDP-N-acetylmuramoyl-tripeptide--D-alanyl-D-alanine ligase: Cpha266_2725.
UDP-N-acetylmuramoyl-L-alanyl-D-glutamyl-6-carboxy-L-lysyl-D-alanyl-D-alanine + di-trans,poly-cis-Undecaprenyl phosphate => Undecaprenyl-diphospho-N-acetylmuramoyl-L-alanyl-D-glutamyl-meso-2,6-diaminopimeloyl-D-alanyl-D-alanine. UDP-N-acetylmuramoyl-L-alanyl-D-glutamyl-6-carboxy-L-lysyl-D-alanyl-D-alanine + di-trans,poly-cis-Undecaprenyl phosphate <=> UMP + Undecaprenyl-diphospho-N-acetylmuramoyl-L-alanyl-D-glutamyl-meso-2,6-diaminopimeloyl-D-alanyl-D-alanine (R05630, EC 2.7.8.13). Catalysed by phospho-N-acetylmuramoyl-pentapeptide-transferase: Cpha266_2724.
Undecaprenyl-diphospho-N-acetylmuramoyl-L-alanyl-D-glutamyl-meso-2,6-diaminopimeloyl-D-alanyl-D-alanine => Undecaprenyl-diphospho-N-acetylmuramoyl-(N-acetylglucosamine)-L-alanyl-D-glutamyl-meso-2,6-diaminopimeloyl-D-alanyl-D-alanine. Undecaprenyl-diphospho-N-acetylmuramoyl-L-alanyl-D-glutamyl-meso-2,6-diaminopimeloyl-D-alanyl-D-alanine + UDP-N-acetyl-alpha-D-glucosamine <=> Undecaprenyl-diphospho-N-acetylmuramoyl-(N-acetylglucosamine)-L-alanyl-D-glutamyl-meso-2,6-diaminopimeloyl-D-alanyl-D-alanine + UDP (R05032, EC 2.4.1.227). Catalysed by UDP-N-acetylglucosamine--N-acetylmuramyl-(pentapeptide) pyrophosphoryl-undecaprenol N-acetylglucosamine transferase: Cpha266_2721.
UDP-N-acetyl-3-(1-carboxyvinyl)-D-glucosamine => UDP-N-acetylmuramate. UDP-N-acetylmuramate + NADP+ <=> UDP-N-acetyl-3-(1-carboxyvinyl)-D-glucosamine + NADPH + H+ (R03192, EC 1.3.1.98). Catalysed by UDP-N-acetylmuramate dehydrogenase: Cpha266_1255.
D-Alanine <=> D-Alanyl-D-alanine. ATP + 2 D-Alanine <=> ADP + Orthophosphate + D-Alanyl-D-alanine (R01150, EC 6.3.2.4). Catalysed by D-alanine-D-alanine ligase: Cpha266_1662.
trans,trans-Farnesyl diphosphate => di-trans,poly-cis-Undecaprenyl diphosphate. trans,trans-Farnesyl diphosphate + 8 Isopentenyl diphosphate <=> di-trans,poly-cis-Undecaprenyl diphosphate + 8 Diphosphate (R06447, EC 2.5.1.31). Catalysed by undecaprenyl diphosphate synthase: Cpha266_0398.
di-trans,poly-cis-Undecaprenyl diphosphate => di-trans,poly-cis-Undecaprenyl phosphate. di-trans,poly-cis-Undecaprenyl diphosphate + H2O <=> di-trans,poly-cis-Undecaprenyl phosphate + Orthophosphate (R05627, EC 3.6.1.27). Catalysed by undecaprenyl-diphosphatase: Cpha266_0665.

Other genes on the map
Cpha266_0170: monofunctional biosynthetic peptidoglycan transglycosylase [K03814; EC 2.4.99.28]
Cpha266_0301: penicillin-binding protein, 1A family [K05366; EC 2.4.99.28, 3.4.16.4]
Cpha266_2722: cell cycle protein [K03588; EC 2.4.99.28]
Cpha266_0420: cell cycle protein [K05837; EC 2.4.99.28]
Cpha266_0817: peptidoglycan glycosyltransferase [K05515; EC 3.4.16.4]
Cpha266_2727: Peptidoglycan glycosyltransferase [K03587; EC 3.4.16.4]
Cpha266_1420: Serine-type D-Ala-D-Ala carboxypeptidase [K07258; EC 3.4.16.4]
